Cardiolipin Biosynthesis CL(a-13:0/a-17:0/i-13:0/i-17:0) (SMP0044424, PW045328)

Organism: Homo sapiens
Category: Disease

Reactions and transport
1. NADH + Dihydroxyacetone phosphate + Hydrogen Ion => NAD + Glycerol 3-phosphate; catalyst: Glycerol-3-phosphate dehydrogenase [NAD(+)], cytoplasmic (GPD1)
2. Anteisotridecanoyl-CoA + Glycerol 3-phosphate => Coenzyme A + LPA(a-13:0/0:0); catalyst: Glycerol-3-phosphate acyltransferase 1, mitochondrial (GPAM)
3. Anteisoheptadecanoyl-CoA + LPA(a-13:0/0:0) => Coenzyme A + PA(a-13:0/a-17:0); catalyst: 1-acyl-sn-glycerol-3-phosphate acyltransferase epsilon (AGPAT5)
4. Cytidine triphosphate + PA(a-13:0/a-17:0) => CDP-DG(a-13:0/a-17:0) + Pyrophosphate; catalyst: Phosphatidate cytidylyltransferase 2 (CDS2); EC 2.7.7.41
5. CDP-DG(a-13:0/a-17:0) + Glycerol 3-phosphate => Cytidine monophosphate + PGP(a-13:0/a-17:0); catalyst: CDP-diacylglycerol--glycerol-3-phosphate 3-phosphatidyltransferase, mitochondrial (PGS1); EC 2.7.8.5
6. Water + PGP(a-13:0/a-17:0) => PG(a-13:0/a-17:0) + Phosphate; catalyst: Phosphatidylglycerophosphatase and protein-tyrosine phosphatase 1 (PTPMT1)
7. PG(a-13:0/a-17:0) + CDP-DG(i-13:0/i-17:0) => Cytidine monophosphate + CL(a-13:0/a-17:0/i-13:0/i-17:0); catalyst: Cardiolipin synthase (CRLS1)

Linked pathways
Glycolysis via Dihydroxyacetone phosphate

Proteins
Phosphatidate cytidylyltransferase 2 (CDS2, O95674); Cardiolipin synthase (CRLS1, Q9UJA2); CDP-diacylglycerol--glycerol-3-phosphate 3-phosphatidyltransferase, mitochondrial (PGS1, Q32NB8); Glycerol-3-phosphate acyltransferase 1, mitochondrial (GPAM, Q9HCL2); Glycerol-3-phosphate dehydrogenase [NAD(+)], cytoplasmic (GPD1, P21695); Phosphatidylglycerophosphatase and protein-tyrosine phosphatase 1 (PTPMT1, Q8WUK0); 1-acyl-sn-glycerol-3-phosphate acyltransferase epsilon (AGPAT5, Q9NUQ2)

Metabolites
Anteisoheptadecanoyl-CoA; Anteisotridecanoyl-CoA; CDP-DG(a-13:0/a-17:0); CDP-DG(i-13:0/i-17:0); CL(a-13:0/a-17:0/i-13:0/i-17:0); Coenzyme A; Cytidine monophosphate; Cytidine triphosphate; Dihydroxyacetone phosphate; Glycerol 3-phosphate; Hydrogen Ion; LPA(a-13:0/0:0); NAD; NADH; PA(a-13:0/a-17:0); PG(a-13:0/a-17:0); PGP(a-13:0/a-17:0); Phosphate; Pyrophosphate; Water

Summary
Cardiolipin (CL) is an important component of the inner mitochondrial membrane where it constitutes about 20% of the total lipid composition. It is essential for the optimal function of numerous enzymes that are involved in mitochondrial energy metabolism. (Wikipedia) Cardiolipin biosynthesis occurs mainly in the mitochondria, but there also exists an alternative synthesis route for CDP-diacylglycerol that takes place in the endoplasmic reticulum. This second route may supplement this pathway. All membrane-localized enzymes are coloured dark green in the image. First, dihydroxyacetone phosphate (or glycerone phosphate) from glycolysis is used by the cytosolic enzyme glycerol-3-phosphate dehydrogenase [NAD(+)] to synthesize sn-glycerol 3-phosphate. Second, the mitochondrial outer membrane enzyme glycerol-3-phosphate acyltransferase esterifies an acyl-group to the sn-1 position of sn-glycerol 3-phosphate to form 1-acyl-sn-glycerol 3-phosphate (lysophosphatidic acid or LPA). Third, the enzyme 1-acyl-sn-glycerol-3-phosphate acyltransferase converts LPA into phosphatidic acid (PA or 1,2-diacyl-sn-glycerol 3-phosphate) by esterifying an acyl-group to the sn-2 position of the glycerol backbone. PA is then transferred to the inner mitochondrial membrane to continue cardiolipin synthesis. Fourth, magnesium-dependent phosphatidate cytidylyltransferase catalyzes the conversion of PA into CDP-diacylglycerol. Fifth, CDP-diacylglycerol--glycerol-3-phosphate 3-phosphatidyltransferase synthesizes phosphatidylglycerophosphate (PGP). Sixth, phosphatidylglycerophosphatase and protein-tyrosine phosphatase dephosphorylates PGP to form phosphatidylglycerol (PG). Last, cardiolipin synthase catalyzes the synthesis of cardiolipin by transferring a phosphatidyl group from a second CDP-diacylglycerol to PG. It requires a divalent metal cation cofactor. Newly synthesized cardiolipins undergo remodeling, a process carried out by the enzyme tafazzin. A mutated tafazzin gene disrupts this post-synthetic remodeling and causes Barth syndrome (BTHS), an X-linked human disease (PMID: 16973164). BTHS patients seem to lack acyl specificity and consequently, many potential cardiolipin species can exist (PMID: 16226238).

References
PMID 16678169, PMID 21173190, PMID 22409430, PMID 18238778, PMID 16460752, PMID 24549054, PMID 7772607, PMID 14702039, PMID 17974005